KBase model GCF_000195295.1, a genome-scale metabolic model of Desulfobacca acetoxidans DSM 11109: subsystems with one or two reactions
The model file names no subsystems; reactions are grouped by the subsystem or pathway that their identifiers have in BiGG, VMH, KEGG or MetaCyc, so a group may be only a fragment of its pathway.

superpathway of (Kdo)2-lipid A biosynthesis
1. D-arabinose-5-phosphate aldose-ketose-isomerase, EC 5.3.1.13
   D-Arabinose5-phosphate <=> D-Ribulose5-phosphate  (cytosol)
   Genes: DESAC_RS12550

Lipid A-core biosynthesis (E. coli K-12)
1. heptosyltransferase I (LPS core synthesis), EC 2.4.-.-
   3 H+ + kdo2-lipid a + ADP-L-glycero-D-manno-heptose <=> ADP + heptosyl-kdo2-lipidA  (cytosol)
   Genes: DESAC_RS04700
2. heptosyltransferase II (LPS core synthesis), EC 2.-.-.-
   ADP-L-glycero-D-manno-heptose + heptosyl-kdo2-lipidA => ADP + heptosyl-heptosyl-kdo2-lipidA  (cytosol)

Cysteine Metabolism
1. O3-acetyl-L-serine:thiosulfate 2-amino-2-carboxyethyltransferase (reducing, L-cysteine-forming), EC 2.5.1.47, 2.5.1.49
   H2S2O3 + O-Acetyl-L-serine + trdrd => Acetate + H+ + Sulfite + L-Cysteine + trdox  (cytosol)
   Genes: DESAC_RS05410

Fructose and mannose metabolism
1. GTP:alpha-D-mannose-1-phosphate guanylyltransferase, EC 2.7.7.13
   GTP + D-Mannose1-phosphate <=> PPi + GDP-mannose  (cytosol)
   Genes: DESAC_RS13210
2. D-Fructose 1-phosphate D-glyceraldehyde-3-phosphate-lyase, EC 4.1.2.13
   Glycerone-phosphate + D-Glyceraldehyde => D-fructose-1-phosphate  (cytosol)

Transport, Vacuolar
1. H2Ot5
   H2O [cytosol] => H2O [extracellular space]

Inositol phosphate metabolism
1. 1D-myo-Inositol 1-phosphate phosphohydrolase, EC 3.1.3.25
   H2O + Inositol 1-phosphate => Phosphate + L-Inositol  (cytosol)
   Genes: DESAC_RS09210
2. 1D-myo-Inositol 4-phosphate phosphohydrolase, EC 3.1.3.25
   H2O + Inositol 4-phosphate => Phosphate + L-Inositol  (cytosol)
   Genes: DESAC_RS09210

Purine and Pyrimidine Biosynthesis
1. dihydroorotic acid (menaquinone-8), EC 1.3.3.1
   S-Dihydroorotate + Menaquinone 8 => Orotate + Menaquinol 8  (cytosol)
   Genes: DESAC_RS00745

Fatty Acid Degradation
1. (S)-3-Hydroxybutanoyl-CoA:NAD+ oxidoreductase, EC 1.1.1.211, 1.1.1.35
   NAD + (S)-3-Hydroxybutyryl-CoA <=> NADH + H+ + Acetoacetyl-CoA  (cytosol)
   Genes: DESAC_RS09745
2. (S)-3-Hydroxybutanoyl-CoA hydro-lyase, EC 4.2.1.-, 4.2.1.17, 4.2.1.55
   (S)-3-Hydroxybutyryl-CoA <=> H2O + Crotonyl-CoA  (cytosol)
   Genes: DESAC_RS07880 and DESAC_RS11950

Transport, extracellular
1. calcium transport in/out via proton antiporter, EC 2.A.19.-.-
   Ca2+ [cytosol] + H+ [extracellular space] <=> Ca2+ [extracellular space] + H+ [cytosol]
   Genes: DESAC_RS11860
2. L-lactate reversible transport via proton symport
   H+ [extracellular space] + L-Lactate [extracellular space] <=> H+ [cytosol] + L-Lactate [cytosol]
   Genes: DESAC_RS09920

Sulfur metabolism
1. AMP,sulfite:acceptor oxidoreductase (adenosine-5'-phosphosulfate-forming), EC 1.8.99.2
   APS + FADH2 => FAD + AMP + 2 H+ + Sulfite  (cytosol)
   Genes: DESAC_RS03650 and DESAC_RS03645

superpathway of phospholipid biosynthesis I (bacteria)
1. acyl-CoA:sn-glycerol-3-phosphate 1-O-acyltransferase, EC 2.3.1.15
   Glycerol-3-phosphate + strcoa => CoA + 1-octadecanoyl-sn-glycerol 3-phosphate  (cytosol)
   Genes: DESAC_RS05075 or DESAC_RS01375

Carbon fixation in photosynthetic organisms
1. Sedoheptulose 1,7-bisphosphate D-glyceraldehyde-3-phosphate-lyase, EC 4.1.2.-, 4.1.2.13
   Sedoheptulose 1,7-bisphosphate <=> Glycerone-phosphate + D-Erythrose4-phosphate  (cytosol)
   Genes: DESAC_RS06270
2. D-Fructose 6-phosphate:D-glyceraldehyde-3-phosphate glycolaldehyde transferase, EC 2.2.1.1
   D-fructose-6-phosphate + Glyceraldehyde3-phosphate <=> D-Xylulose5-phosphate + D-Erythrose4-phosphate  (cytosol)
   Genes: DESAC_RS06330

Peptidoglycan Metabolism
1. Undecaprenyl-diphospho-N-acetylmuramoyl-(N-acetylglucosamine)-, EC 6.3.1.2
   ATP + NH3 + Undecaprenyl-diphospho-N-acetylmuramoyl-(N-acetylglucosamine)-L-alanyl-D-glutamyl-L-lysyl-D-alanyl-D-alanine => ADP + Phosphate + H+ + Undecaprenyl-diphospho-N-acetylmuramoyl-(N-acetylglucosamine)-L-alanyl-D-glutaminyl-L-lysyl-D-alanyl-D-alanine  (cytosol)
   Genes: DESAC_RS05150

superoxide radicals degradation
1. Superoxide:superoxide oxidoreductase, EC 1.15.1.1
   2 H+ + 2 O2- => O2 + H2O2  (cytosol)
   Genes: DESAC_RS08515

superpathway of chorismate metabolism
1. GTP 7,8-8,9-dihydrolase, EC 3.5.4.16
   H2O + GTP => Formate + H+ + 7,8-Dihydroneopterin 3'-triphosphate  (cytosol)
   Genes: DESAC_RS07055
2. 1,4-dihydroxy-2-naphthoate octaprenyltransferase, EC 2.5.1.74
   1-4-Dihydroxy-2-naphthoate + Farnesylfarnesylgeraniol => CO2 + PPi + 2-Demethylmenaquinol 8  (cytosol)

Lysine degradation
1. 6-Amino-2-oxohexanoate cyclation
   2-Oxo-6-aminocaproate => H2O + H+ + delta1-Piperideine-2-carboxylate  (cytosol)
2. Butanoyl-CoA:(acceptor) 2,3-oxidoreductase, EC 1.3.1.44, 1.3.8.1
   NADH + H+ + Crotonyl-CoA => NAD + Butyryl-CoA  (cytosol)
   Genes: DESAC_RS02715

Nitrogen metabolism
1. carbonate hydro-lyase (carbon-dioxide-forming), EC 4.2.1.1
   H+ + H2CO3 <=> H2O + CO2  (cytosol)
   Genes: DESAC_RS01490
2. reduced ferredoxin:dinitrogen oxidoreductase (ATP-hydrolysing), EC 1.18.6.1
   16 H2O + 16 ATP + N2 + 8 Reducedferredoxin <=> 16 ADP + 16 Phosphate + 2 NH3 + 6 H+ + 8 Oxidizedferredoxin + H2  (cytosol)
   Genes: DESAC_RS01725 or DESAC_RS01730 or DESAC_RS01710

Galactose metabolism
1. UDPglucose 4-epimerase, EC 5.1.3.2
   UDP-glucose <=> UDP-galactose  (cytosol)
   Genes: DESAC_RS05675 and DESAC_RS08145 and DESAC_RS12645
2. UTP:alpha-D-galactose-1-phosphate uridylyltransferase, EC 2.7.7.10
   UTP + D-Galactose 1-phosphate <=> PPi + UDP-galactose  (cytosol)
   Genes: DESAC_RS12010

Citric Acid Cycle
1. fumarate reductase, EC 1.3.99.1
   Fumarate + Menaquinol 8 <=> Succinate + Menaquinone 8  (cytosol)
   Genes: DESAC_RS04275 or (DESAC_RS04280 and DESAC_RS04275)
2. fumarate reductase, EC 1.3.99.1
   Fumarate + 2-Demethylmenaquinol 8 <=> Succinate + 2-Demethylmenaquinone 8  (cytosol)
   Genes: DESAC_RS04275 or (DESAC_RS04280 and DESAC_RS04275)

Oxidoreduction of electron transfer metabolites
1. NADH dehydrogenase (ubiquinone-8 & 3.5 protons), EC 1.6.5.3
   NADH [cytosol] + 4.5 H+ [cytosol] + Ubiquinone-8 [cytosol] <=> NAD [cytosol] + 3.5 H+ [extracellular space] + Ubiquinol-8 [cytosol]
   Genes: DESAC_RS10470 and DESAC_RS05995 and DESAC_RS05965 and DESAC_RS06005 and DESAC_RS10520 and DESAC_RS10505 and DESAC_RS10480 and DESAC_RS15135 and DESAC_RS10495 and DESAC_RS10485 and DESAC_RS10465 and DESAC_RS06010 and DESAC_RS06000 and DESAC_RS05975 and DESAC_RS10490 and DESAC_RS05980 and DESAC_RS10510 and DESAC_RS10475

Glutathione metabolism
1. L-cysteinylglycine dipeptidase, EC 3.4.11.1, 3.4.11.2, 3.4.11.23
   H2O + Cys-Gly <=> Glycine + L-Cysteine  (cytosol)
   Genes: DESAC_RS07140 or DESAC_RS10095
2. glutathione gamma-glutamylaminopeptidase, EC 2.3.2.2, 3.4.19.13
   L-Glutamate + Cys-Gly => H2O + GSH  (cytosol)

Phenylalanine metabolism
1. (S)-3-hydroxyacyl-CoA:NAD+ oxidoreductase, EC 1.1.1.157, 1.1.1.35
   NAD + 4 H+ + (3S)-3-Hydroxyadipyl-CoA <=> NADH + 3-Oxoadipyl-CoA  (cytosol)
   Genes: DESAC_RS09745
2. L-Phenylalanine:2-oxoglutarate aminotransferase, EC 2.6.1.1, 2.6.1.5, 2.6.1.57
   2-Oxoglutarate + L-Phenylalanine <=> L-Glutamate + Phenylpyruvate  (cytosol)
   Genes: DESAC_RS01880 or DESAC_RS00110

ATP biosynthesis
1. F(1)-ATPase, EC 3.6.3.14, 7.1.2.2
   ADP [cytosol] + Phosphate [cytosol] + 4 H+ [extracellular space] <=> H2O [cytosol] + ATP [cytosol] + 3 H+ [cytosol]
   Genes: DESAC_RS12240 and DESAC_RS12225 and DESAC_RS12235 and DESAC_RS14395 and DESAC_RS12230 and DESAC_RS12220

adenosylcobalamin biosynthesis II (aerobic)
1. S-adenosyl-L-methionine:uroporphyrinogen-III C-methyltransferase, EC 2.1.1.107
   S-Adenosyl-L-methionine + UroporphyrinogenIII <=> S-Adenosyl-homocysteine + H+ + Precorrin 1  (cytosol)
   Genes: DESAC_RS09315
2. S-adenosyl-L-methionine:precorrin-1 C-methyltransferase, EC 2.1.1.107
   S-Adenosyl-L-methionine + Precorrin 1 <=> S-Adenosyl-homocysteine + Precorrin 2  (cytosol)
   Genes: DESAC_RS09315

D-Alanine metabolism
1. alanine racemase, EC 5.1.1.1
   L-Alanine <=> D-Alanine  (cytosol)
   Genes: DESAC_RS01410
2. D-AlanineD-Alanine ligase (ADP-forming), EC 6.3.2.4
   ATP + 2 D-Alanine => ADP + Phosphate + H+ + Ala-Ala  (cytosol)

Butanoate metabolism
1. Acetoacetate:CoA ligase (AMP-forming), EC 6.2.1.16
   ATP + CoA + Acetoacetate => PPi + AMP + H+ + Acetoacetyl-CoA  (cytosol)
   Genes: DESAC_RS02235 and DESAC_RS12245 and DESAC_RS14035 and DESAC_RS06275

superpathway of methylglyoxal degradation
1. D-lactate dehydrogenase, EC 1.1.-.-, 1.1.2.4, 1.1.5.-
   D-Lactate + Ubiquinone-8 => Pyruvate + Ubiquinol-8  (cytosol)
   Genes: DESAC_RS03170

aerobic respiration I (cytochrome c)
1. dihydronicotinamide adenine dinucleotide-coenzyme Q reductase, EC 1.6.5.2, 1.6.5.3, 1.6.5.9
   NADH + H+ + Ubiquinone-8 => NAD + Ubiquinol-8  (cytosol)
   Genes: DESAC_RS01625 and DESAC_RS09950
2. fumarate reductase complex (i.e. FRD, involved in anaerobic respiration, repressed in aerobic respiration), EC 1.3.5.1, 1.3.99.1
   Succinate + Ubiquinone-8 <=> Fumarate + Ubiquinol-8  (cytosol)
   Genes: DESAC_RS04275 or (DESAC_RS04280 and DESAC_RS04275)

Selenocompound metabolism
1. ATP:selenide, water phosphotransferase, EC 2.7.9.3
   H2O + ATP + Selenide <=> Phosphate + AMP + 2 H+ + Selenophosphate  (cytosol)
   Genes: DESAC_RS02295

Phosphonate and phosphinate metabolism
1. (2-Aminoethyl)phosphonate:pyruvate aminotransferase, EC 2.6.1.37
   Pyruvate + Ciliatine <=> L-Alanine + Phosphonoacetaldehyde  (cytosol)
   Genes: DESAC_RS11295

long-chain fatty acid activation
1. acyl-coenzyme A ligase, EC 6.2.1.3
   ATP + CoA + ocdca => PPi + AMP + H+ + strcoa  (cytosol)
   Genes: DESAC_RS02235 and DESAC_RS12245 and DESAC_RS14035 and DESAC_RS06275
2. acyl-coenzyme A ligase, EC 6.2.1.3
   ATP + CoA + Myristic acid => PPi + AMP + H+ + Myristoyl-CoA  (cytosol)
   Genes: DESAC_RS02235 and DESAC_RS12245 and DESAC_RS14035 and DESAC_RS06275

Valine, leucine, and isoleucine metabolism
1. 3-Hydroxy-2-methylpropanoate:NAD+ oxidoreductase, EC 1.1.1.31
   NAD + 3-Hydroxyisobutyrate <=> NADH + H+ + 3-Oxo-2-methylpropanoate  (cytosol)
   Genes: DESAC_RS09745
2. 3-isopropylmalate dehydrogenase
   NAD + 2-Isopropylmalate => NADH + CO2 + 4MOP  (cytosol)

Central Metabolism
1. 2-oxoglutarate synthase (rev), EC 1.2.7.3
   CO2 + H+ + Succinyl-CoA + Reducedferredoxin <=> CoA + 2-Oxoglutarate + Oxidizedferredoxin  (cytosol)
   Genes: (DESAC_RS09130 and DESAC_RS10780) or DESAC_RS13310 or (DESAC_RS13300 and DESAC_RS10785)

Carbon fixation pathways in prokaryotes
1. Succinate:(acceptor) oxidoreductase, EC 1.3.99.1
   Fumarate + FADH2 => FAD + Succinate + H+  (cytosol)
   Genes: DESAC_RS04280 and DESAC_RS04275

Glycerolipid metabolism
1. Glycerol:NAD+ oxidoreductase, EC 1.1.1.-, 1.1.1.1, 1.1.1.21
   NAD + Glycerol <=> NADH + H+ + D-Glyceraldehyde  (cytosol)
   Genes: DESAC_RS12155

Channel-type facilitator
1. potassium transport out via proton antiport, EC 2.A.37.-.-
   H+ [extracellular space] + K+ [cytosol] <=> H+ [cytosol] + K+ [extracellular space]
   Genes: DESAC_RS06390

Nucleotide Metabolism
1. adenylate kinase (Inorganic triphosphate)
   AMP + Triphosphate <=> ADP + PPi  (cytosol)
   Genes: DESAC_RS07145

Aminobenzoate degradation
1. 4-Nitrophenyl phosphate phosphohydrolase, EC 3.1.3.1, 3.1.3.2, 3.1.3.41
   H2O + 4-Nitrophenyl phosphate => Phosphate + PNP  (cytosol)
   Genes: DESAC_RS03320 and DESAC_RS00585

superpathway of histidine, purine, and pyrimidine biosynthesis
1. (S)-dihydroorotate:quinone oxidoreductase, EC 1.3.3.1, 1.3.5.2
   S-Dihydroorotate + Ubiquinone-8 => Orotate + Ubiquinol-8  (cytosol)
   Genes: DESAC_RS00745

Transport, Outer Membrane Porin
1. Potassium uptake, EC 1.A.1.-.-
   K+ [extracellular space] <=> K+ [cytosol]
   Genes: DESAC_RS05385

Fatty acid activation
1. fatty-acid--CoA ligase (octadecenoate)
   ATP + CoA + octadecenoate => PPi + AMP + Octadecenoyl-CoA  (cytosol)
   Genes: DESAC_RS02235 and DESAC_RS12245 and DESAC_RS14035 and DESAC_RS06275

L-lysine biosynthesis I
1. L-Aspartate-4-semialdehyde hydro-lyase (adding pyruvate and cyclizing), EC 4.2.1.52
   Pyruvate + L-Aspartate4-semialdehyde => 2 H2O + H+ + Dihydrodipicolinate  (cytosol)

Teichoic acid biosynthesis
1. trans-hexaprenyltranstransferase, EC 2.5.1.-, 2.5.1.30
   Isopentenyldiphosphate + all-trans-Hexaprenyl diphosphate => PPi + H+ + all-trans-Heptaprenyl diphosphate  (cytosol)

Caffeine metabolism
1. rxn07758, EC 1.13.12.-
   H2O + NADP + Formaldehyde + XAN => NADPH + O2 + H+ + 3-Methylxanthine  (cytosol)
2. rxn07764, EC 1.13.12.-
   H2O + NADP + Formaldehyde + 3-Methylxanthine => NADPH + O2 + H+ + Theophylline  (cytosol)

Fatty Acid Metabolism
1. Fatty acid oxidation (n-C16:1)
   7 H2O + ATP + 7 NAD + 8 CoA + 6 FAD + hexadecenoate => 7 NADH + PPi + AMP + 8 Acetyl-CoA + 2 H+ + 6 FADH2  (cytosol)

Lipids
1. b-ketoacyl synthetase (n-C14:0)
   12 NADPH + Acetyl-CoA + 17 H+ + 6 Malonyl-CoA => 5 H2O + 12 NADP + 7 CoA + 6 CO2 + Myristic acid  (cytosol)

Threonine and Lysine Metabolism
1. diaminopimelate dehydrogenase
   NADPH + NH3 + 2 H+ + tetrahydrodipicolinate => NADP + meso-2,6-Diaminopimelate  (cytosol)

Toluene degradation
1. 4-Hydroxybenzaldehyde:NADP+ oxidoreductase, EC 1.2.1.7
   H2O + NADP + p-Hydroxybenzaldehyde => NADPH + 2 H+ + 4-Hydroxybenzoate  (cytosol)

L-leucine degradation I
1. 4-methyl-2-oxopentanoate:NAD+ oxidoreductase (CoA-mehtylpropanoylating), EC 1.2.1.25
   NAD + CoA + 4MOP => NADH + CO2 + Isovaleryl-CoA  (cytosol)

Propanoate metabolism
1. (S)-2-Methyl-3-oxopropanoyl-CoA:pyruvate carboxyltransferase, EC 2.1.3.1
   Pyruvate + D-methylmalonyl-CoA => Oxaloacetate + Propionyl-CoA  (cytosol)

Fatty acid synthesis
1. Fatty acid biosynthesis (n-C18:0)
   16 NADPH + 15 H+ + Acetoacetyl-ACP + 7 Malonyl-acyl-carrierprotein- => 8 H2O + 16 NADP + 7 CO2 + 7 ACP + Octadecanoyl-ACP  (cytosol)
2. b-ketoacyl synthetase (n-C16:1)
   13 NADPH + Acetyl-CoA + 19 H+ + 7 Malonyl-CoA => 6 H2O + 13 NADP + 8 CoA + 7 CO2 + hexadecenoate  (cytosol)